Cardiolipin Biosynthesis CL(20:3(11Z,14Z,17Z)/22:6(4Z,7Z,10Z,13Z,16Z,19Z)/22:6(4Z,7Z,10Z,13Z,16Z,19Z)/22:5(7Z,10Z,13Z,16Z,19Z)) (SMP0343688)

Organism: Mus musculus
Category: Metabolite Pathway / Metabolic

Description:
Cardiolipin (CL) is an important component of the inner mitochondrial membrane where it constitutes about 20% of the total lipid composition. It is essential for the optimal function of numerous enzymes that are involved in mitochondrial energy metabolism (Wikipedia). Cardiolipin biosynthesis occurs mainly in the mitochondria, but there also exists an alternative synthesis route for CDP-diacylglycerol that takes place in the endoplasmic reticulum. This second route may supplement this pathway. All membrane-localized enzymes are coloured dark green in the image. First, dihydroxyacetone phosphate (or glycerone phosphate) from glycolysis is used by the cytosolic enzyme glycerol-3-phosphate dehydrogenase [NAD(+)] to synthesize sn-glycerol 3-phosphate. Second, the mitochondrial outer membrane enzyme glycerol-3-phosphate acyltransferase esterifies an acyl-group to the sn-1 position of sn-glycerol 3-phosphate to form 1-acyl-sn-glycerol 3-phosphate (lysophosphatidic acid or LPA). Third, the enzyme 1-acyl-sn-glycerol-3-phosphate acyltransferase converts LPA into phosphatidic acid (PA or 1,2-diacyl-sn-glycerol 3-phosphate) by esterifying an acyl-group to the sn-2 position of the glycerol backbone. PA is then transferred to the inner mitochondrial membrane to continue cardiolipin synthesis. Fourth, magnesium-dependent phosphatidate cytidylyltransferase catalyzes the conversion of PA into CDP-diacylglycerol. Fifth, CDP-diacylglycerol--glycerol-3-phosphate 3-phosphatidyltransferase synthesizes phosphatidylglycerophosphate (PGP). Sixth, phosphatidylglycerophosphatase and protein-tyrosine phosphatase dephosphorylates PGP to form phosphatidylglycerol (PG). Last, cardiolipin synthase catalyzes the synthesis of cardiolipin by transferring a phosphatidyl group from a second CDP-diacylglycerol to PG. It requires a divalent metal cation cofactor.

Reactions among these elements:
1. Dihydroxyacetone phosphate + NADH => Glycerol 3-phosphate + NAD; enzyme: Glycerol-3-phosphate dehydrogenase [NAD(+)], cytoplasmic (Gpd1)

Proteins:
Glycerol-3-phosphate dehydrogenase [NAD(+)], cytoplasmic (Gpd1, P13707); Glycerol-3-phosphate dehydrogenase [NAD(+)], cytoplasmic (Gpd1, Q5DTS5); 1-Acyl-sn-glycerol-3-phosphate acyltransferase epsilon (Agpat5, Q9D1E8); 1-acyl-sn-glycerol-3-phosphate acyltransferase epsilon (Agpat5, Q8CGN6); Phosphatidate cytidylyltransferase 2 (Cds2, Q99L43); Phosphatidate cytidylyltransferase 2 (Cds2, Q6NSU1); CDP-diacylglycerol--glycerol-3-phosphate 3-phosphatidyltransferase, mitochondrial (Pgs1, Q8BHF7); CDP-diacylglycerol--glycerol-3-phosphate 3-phosphatidyltransferase, mitochondrial (Pgs1, Q8R4R7); Phosphatidylglycerophosphatase and protein-tyrosine phosphatase 1 (Ptpmt1, Q66GT5); Phosphatidylglycerophosphatase and protein-tyrosine phosphatase 1 (Ptpmt1, Q9D622); Glycerol-3-phosphate acyltransferase; Cardiolipin synthase

Genes in the diagram:
Gpam, Crls1

Metabolites:
CDP-DG(22:6(4Z,7Z,10Z,13Z,16Z,19Z)/22:5(7Z,10Z,13Z,16Z,19Z)); Coenzyme A; Cytidine monophosphate; Cytidine triphosphate; Dihydroxyacetone phosphate; Docosahexaenoyl-CoA; Eicosatrienoyl-CoA; Glycerol 3-phosphate; Hydrogen Ion; NAD; NADH; PG(16:0/16:0); Phosphate; Pyrophosphate; Water

References:
PMID 3027100, PMID 3755721, PMID 3015943, PMID 1721057, PMID 16682971, PMID 16141072